A KEGG organism pathway
Organism: Selenomonas sp. oral taxon 478 (Prokaryotes > Bacteria > other Bacillota > Selenomonas)
Derived from the reference map by orthology, which does not show that the pathway is active here.

[Reactions]
- 1-Acyl-sn-glycerol 3-phosphate => Phosphatidate. Phosphatidate + CoA <=> 1-Acyl-sn-glycerol 3-phosphate + Acyl-CoA (R02241, EC 2.3.1.51). Catalysed by 1-acyl-sn-glycerol-3-phosphate acyltransferase: ADJ74_09585.
- Acyl phosphate + sn-Glycerol 3-phosphate => 1-Acyl-sn-glycerol 3-phosphate. Acyl phosphate + sn-Glycerol 3-phosphate <=> 1-Acyl-sn-glycerol 3-phosphate + Orthophosphate (R12241, EC 2.3.1.275). Catalysed by acyl phosphate:glycerol-3-phosphate acyltransferase: ADJ74_10120.
- 1,2-Diacyl-sn-glycerol => Phosphatidate. ATP + 1,2-Diacyl-sn-glycerol <=> ADP + Phosphatidate (R02240, EC 2.7.1.107). Catalysed by diacylglycerol kinase (ATP): ADJ74_09245.
- 1,2-Diacyl-sn-glycerol => 3-D-Glucosyl-1,2-diacylglycerol. UDP-glucose + 1,2-Diacyl-sn-glycerol <=> UDP + 3-D-Glucosyl-1,2-diacylglycerol (R02689, EC 2.4.1.315). Catalysed by processive 1,2-diacylglycerol beta-glucosyltransferase: ADJ74_07850.
- 3-D-Glucosyl-1,2-diacylglycerol => Diglucosyldiacylglycerol. 3-D-Glucosyl-1,2-diacylglycerol + UDP-glucose <=> Diglucosyldiacylglycerol + UDP (R04377, EC 2.4.1.315). Catalysed by processive 1,2-diacylglycerol beta-glucosyltransferase: ADJ74_07850.
- Digalactosyl-diacylglycerol => 1,2-Diacyl-3-beta-D-galactosyl-sn-glycerol. Digalactosyl-diacylglycerol + H2O <=> 1,2-Diacyl-3-beta-D-galactosyl-sn-glycerol + D-Galactose (R04470, EC 3.2.1.22). Catalysed by alpha-galactosidase: ADJ74_06755.
- Glycerone => Glycerone phosphate. Phosphoenolpyruvate + Glycerone <=> Pyruvate + Glycerone phosphate (R01012, EC 2.7.1.121). Catalysed by phosphoenolpyruvate---glycerone phosphotransferase subunit DhaL: ADJ74_02165; phosphoenolpyruvate---glycerone phosphotransferase subunit DhaM: ADJ74_06455.
- D-Glycerate => 2-Phospho-D-glycerate. D-Glycerate + ATP <=> 2-Phospho-D-glycerate + ADP (R08572, EC 2.7.1.165). Catalysed by glycerate 2-kinase: ADJ74_03675.
- Acyl-[acyl-carrier protein] => Acyl phosphate. Acyl-[acyl-carrier protein] + Orthophosphate <=> Acyl phosphate + Acyl-carrier protein (R12240, EC 2.3.1.274). Catalysed by phosphate acyltransferase: ADJ74_00515.

Name of this pathway: Glycerolipid metabolism - Selenomonas sp. oral taxon 478
KEGG pathway sele00561
Class: Metabolism > Lipid metabolism
